A KEGG organism pathway
Organism: Planococcus sp. MB-3u-03 (Prokaryotes > Bacteria > Bacilli > Planococcus)
Derived from the reference map by orthology, which does not show that the pathway is active here.

[Interactions and regulation (reference wiring, genes placed by orthology)]
  ptsP activates CW734_09980 [ptsH] group (CW734_09980 [ptsH], CW734_10000 [ptsH], CW734_13405 [ptsH], CW734_13480 [ptsH]) by phosphorylation.
  CW734_09980 [ptsH] group activates CW734_13500 [nagE] and CW734_04895 [ptsG] by phosphorylation.
  CW734_04895 [ptsG] is linked to D-Glucose 6-phosphate (relation type not given).
  CW734_13500 [nagE] is linked to N-Acetyl-D-glucosamine 6-phosphate (relation type not given).
  pfkB is linked to beta-D-Fructose 1,6-bisphosphate (relation type not given).
  N-Acetyl-D-glucosamine is linked to CW734_13500 [nagE] (relation type not given).
  D-Glucose/D-Glucoside is linked to CW734_04895 [ptsG] (relation type not given).

[Genes]
  CW734_04895: PTS glucose transporter subunit IICBA [K20118; EC 2.7.1.199]
  CW734_09980: phosphocarrier protein HPr [K02784]
  pfkB (CW734_09990): 1-phosphofructokinase [K00882; EC 2.7.1.56]
  CW734_10000: phosphocarrier protein HPr [K02784]
  ptsP (CW734_10005): phosphoenolpyruvate--protein phosphotransferase [K08483; EC 2.7.3.9]
  CW734_13405: phosphocarrier protein HPr [K02784]
  ptsP (CW734_13410): phosphoenolpyruvate--protein phosphotransferase [K08483; EC 2.7.3.9]
  CW734_13480: phosphocarrier protein HPr [K02784]
  CW734_13500: PTS N-acetyl glucosamine transporter subunit IIABC [K02804; EC 2.7.1.193]

[Compounds on the reference map, across all species]
Pyruvate; D-Glucose; Ascorbate; Phosphoenolpyruvate; Sucrose; D-Glucose 6-phosphate; D-Fructose; D-Galactose; N-Acetyl-D-glucosamine; D-Mannose; Cellobiose; Maltose; Lactose; D-Mannose 6-phosphate; D-Glucosamine; D-Glucosamine 6-phosphate; D-Fructose 1,6-bisphosphate; N-Acetyl-D-glucosamine 6-phosphate; Mannitol; D-Mannitol 1-phosphate; alpha,alpha'-Trehalose 6-phosphate; Nitrogen; D-Sorbitol; alpha,alpha-Trehalose; D-Fructose 1-phosphate; Sorbitol 6-phosphate; D-Galactose 6-phosphate; N-Acetyl-D-galactosamine; Salicin; Sorbose; Chitobiose; Galactitol; D-Glucoside; D-Galactosamine; N-Acetylmuramate; Sorbose 1-phosphate; Maltose 6'-phosphate; 2-Amino-2-deoxy-D-gluconate; 6-Phospho-beta-D-glucosyl-(1,4)-D-glucose; Lactose 6'-phosphate; Arbutin; Arbutin 6-phosphate; Salicin 6-phosphate; Galactitol 1-phosphate; N-Acetyl-D-galactosamine 6-phosphate; D-Galactosamine 6-phosphate; 2-O-(alpha-D-Mannosyl)-D-glycerate; L-Ascorbate 6-phosphate; Fructoselysine; Fructoselysine 6-phosphate; Sucrose 6-phosphate; N-Acetylmuramic acid 6-phosphate; 2-O-(6-Phospho-alpha-mannosyl)-D-glycerate; D-Glucosaminate-6-phosphate; Glucoselysine; Glucoselysine-6-phosphate; N,N'-Diacetylchitobiose 6'-phosphate

The pathway described above: Phosphotransferase system (PTS) - Planococcus sp. MB-3u-03
KEGG pathway plx02060
Class: Environmental Information Processing > Membrane transport

The phosphoenolpyruvate (PEP)-dependent phosphotransferase system (PTS) is a major mechanism used by bacteria for uptake of carbohydrates, particularly hexoses, hexitols, and disaccharides, where the source of energy is from PEP. The PTS consists of two general components, enzyme I (EI) and histidine phosphocarrier protein (HPr), and of membrane-bound sugar specific permeases (enzymes II). Each enzyme II (EII) complex consists of one or two hydrophobic integral membrane domains (domains C and D) and two hydrophilic domains (domains A and B). EII complexes may exist as distinct proteins or as a single multidomain protein. The PTS catalyzes the uptake of carbohydrates and their conversion into their respective phosphoesters during transport. There are four successive phosphoryl transfers in the PTS. Initial autophosphorylation of EI, using PEP as a substrate, is followed by transfer of the phosphoryl group from EI to HPr. EIIA catalyzes the self-phosphoryl transfer from HPr after which the phosphoryl group is transferred to histidine or cysteine residues of EIIB. The sugar is transported through the membrane-bound EIIC and is phosphorylated by the appropriate sugar-specific EIIB.

[Related pathways]
  Fructose and mannose metabolism
